Benzoate degradation in Capnocytophaga gingivalis
Subsystem of 1017.4 (emmamglass/ProbioticsAndWomensHealth), a genome-scale metabolic model of Capnocytophaga gingivalis. It holds 5 reactions and 4 genes.
The model file names no subsystems; reactions are grouped by the subsystem or pathway that their identifiers have in BiGG, VMH, KEGG or MetaCyc, so a group may be only a fragment of its pathway.
Gene identifiers with a prefix, such as fad:CDH04_06500, appear to be sequence matches in KEGG and can belong to other species.

reaction | equation | compartment | EC | gene rule | PMID
rxn02483_c: 4-Carboxymuconolactone carboxy-lyase | 4-Carboxymuconolactone + H+ -> 3-oxoadipate-enol-lactone + CO2 | cytosol | 4.1.1.44 | fad:CDH04_06500 | -
rxn00587_c: Catechol:oxygen 2,3-oxidoreductase(decyclizing) | Catechol + O2 -> 2-Hydroxymuconic semialdehyde + H+ | cytosol | 1.13.11.2 | sdj:NCTC13534_00262 | -
rxn01896_c: 2-Hydroxymuconate-Semialdehyde Formylhydrolase | H2O + 2-Hydroxymuconic semialdehyde -> Formate + H+ + Oxopent-4-enoate | cytosol | 3.7.1.9 | nre:BES08_18550 | -
rxn07602_c: 2,3-dihydroxybenzenesulfonate 2,3-dioxygenase | 3-Sulfocatechol + H2O + O2 -> 2-Hydroxymuconate + 2 H+ + Sulfite | cytosol | 1.13.11.2 | sdj:NCTC13534_00262 | -
rxn03089_c: 2-Hydroxy-4-oxobutane-1,2,4-tricarboxylate 2,3-hydro-lyase | 4-Carboxy-4-hydroxy-2-oxoadipate <-> 4-Oxalomesaconate + H2O | cytosol | 4.2.1.83 | paej:H70737_19345 | -